One subsystem of AGORA2 Escherichia coli C 34666, a genome-scale metabolic model of Escherichia coli C 34666, version 2.01: 20 reactions and 17 genes.

- Glyceraldehyde 3-phosphate + H+ + Pyruvate → CO2 + 1-deoxy-D-xylulose 5-phosphate in the cytosol. 1-deoxy-D-xylulose 5-phosphate synthase (EC 4.1.3.37), encoded by 1116002.3.993.peg.
- 1-deoxy-D-xylulose 5-phosphate + H+ + NADPH ⇌ 2-C-methyl-D-erythritol 4-phosphate + NADP+ in the cytosol. 1-deoxy-D-xylulose reductoisomerase, reversible (EC 1.1.1.267), encoded by ECC34666_RS22000 or WP_001597984.1.
- 2-C-methyl-D-erythritol 4-phosphate + CTP + H+ → 4-(cytidine 5-diphospho)-2-C-methyl-D-erythritol + Diphosphate in the cytosol. 2-C-methyl-D-erythritol 4-phosphate cytidylyltransferase (EC 2.7.7.60), encoded by ECC34666_RS08740 or WP_000246138.1.
- 4-(cytidine 5-diphospho)-2-C-methyl-D-erythritol + ATP → 2-phospho-4-(cytidine 5-diphospho)-2-C-methyl-D-erythritol + ADP + H+ in the cytosol. 4-(cytidine 5-diphospho)-2-C-methyl-D-erythritol kinase (EC 2.7.1.148), encoded by ECC34666_RS16250.
- 2-phospho-4-(cytidine 5-diphospho)-2-C-methyl-D-erythritol → 2-C-methyl-D-erythritol 2,4-cyclodiphosphate + CMP in the cytosol. 2-C-methyl-D-erythritol 2,4-cyclodiphosphate synthase (EC 4.6.1.12), encoded by ECC34666_RS08745 or WP_001374730.1.
- 2-C-methyl-D-erythritol 2,4-cyclodiphosphate + NADH → 1-hydroxy-2-methyl-2-(E)-butenyl 4-diphosphate + H2O + NAD+ in the cytosol. 2C-methyl-D-erythritol 2,4 cyclodiphosphate dehydratase (EC 1.17.7.1), encoded by ECC34666_RS09815.
- 1-hydroxy-2-methyl-2-(E)-butenyl 4-diphosphate + H+ + NADH → Dimethylallyl diphosphate + H2O + NAD+ in the cytosol. 1-hydroxy-2-methyl-2-(E)-butenyl 4-diphosphate reductase (dmpp) (EC 1.17.1.2), encoded by ECC34666_RS22695 or WP_001166404.1.
- Aspulvinone E + 2 Dimethylallyl diphosphate ⇌ Aspulvinone H + 2 Diphosphate in the cytosol. Dimethylallyl-diphosphate:aspulvinone-E dimethylallyltransferase, encoded by ECC34666_RS23090.
- 1-hydroxy-2-methyl-2-(E)-butenyl 4-diphosphate + H+ + NADPH ⇌ Dimethylallyl diphosphate + H2O + NADP+ in the cytosol. 4-hydroxy-3-methylbut-2-enyl diphosphate reductase (NADP), reversible (EC 1.17.1.2), encoded by WP_001166404.1 or ECC34666_RS22695.
- Dimethylallyl diphosphate + Leachianone G ⇌ Diphosphate + Sophoraflavanone G in the cytosol. dimethylallyl-diphosphate:leachianone-G 2-dimethylallyltransferase, encoded by ECC34666_RS01420.
- Dimethylallyl diphosphate + Naringenin ⇌ Flavaprenin + Diphosphate in the cytosol. dimethylallyl-diphosphate:naringenin 8-dimethylallyltransferase, encoded by ECC34666_RS02675 or WP_003958842.1.
- 1-hydroxy-2-methyl-2-(E)-butenyl 4-diphosphate + H+ + NADH → H2O + Isopentenyl diphosphate + NAD+ in the cytosol. 1-hydroxy-2-methyl-2-(E)-butenyl 4-diphosphate reductase (ipdp) (EC 1.17.1.2), encoded by ECC34666_RS22695 or WP_001166404.1.
- 2-trans,6-trans,10-trans-geranylgeranyl diphosphate(3-) + Isopentenyl diphosphate → all-trans-Pentaprenyl diphosphate + Diphosphate in the cytosol. geranylgeranyltranstransferase (EC 2.5.1.81), encoded by ECC34666_RS06395.
- Isopentenyl diphosphate + all-trans-Pentaprenyl diphosphate → all-trans-Hexaprenyl diphosphate + Diphosphate in the cytosol. trans-pentaprenyltranstransferase (EC 2.5.1.90), encoded by ECC34666_RS06395.
- all-trans-Hexaprenyl diphosphate + Isopentenyl diphosphate → all-trans-Heptaprenyl diphosphate + Diphosphate in the cytosol. trans-hexaprenyltranstransferase (EC 2.5.1.30), encoded by ECC34666_RS06395.
- all-trans-Heptaprenyl diphosphate + Isopentenyl diphosphate → all-trans-Octaprenyl diphosphate + Diphosphate in the cytosol. all-trans-Heptaprenyltransferase (EC 2.5.1.90), encoded by ECC34666_RS06395.
- Farnesyl diphosphate + 4 Isopentenyl diphosphate → all-trans-Heptaprenyl diphosphate + 4 Diphosphate in the cytosol. prenyl transferase (EC 2.5.1.30), no gene assigned.
- 1-hydroxy-2-methyl-2-(E)-butenyl 4-diphosphate + H+ + NADPH → H2O + Isopentenyl diphosphate + NADP+ in the cytosol. isopentenyl-diphosphateNAD(P)+ oxidoreductase (EC 1.17.1.2), encoded by ECC34666_RS22695 or WP_001166404.1.
- H2O + O2 + Prenyl-L-cysteine → L-cysteine + Hydrogen peroxide + Prenal in the cytosol. S-prenyl-L-cysteine:oxygen oxidoreductase, encoded by WP_001295196.1.
- 4-hydroxybenzoate + all-trans-Nonaprenyl diphosphate; solanesyl diphosphate ⇌ Nonaprenyl-4-hydroxybenzoate + Diphosphate in the cytosol. solanesyl-diphosphate:4-hydroxybenzoate nonaprenyltransferase, encoded by ECC34666_RS23090.

Subsystem: Terpenoid backbone biosynthesis